129 (SBRG/bigg_models): Cofactor and Prosthetic Group Biosynthesis (part 2 of 2)
Organism: an organism or community that the file does not name
228 reactions and 180 genes.

- 2 H+ + O2 + Coproporphyrinogen III => 2 CO2 + 2 H2O + Protoporphyrinogen IX in the cytosol. Coproporphyrinogen oxidase (O2 required) (EC 1.3.3.3), encoded by EcDH1_1225.
- 1.5 O2 + Protoporphyrinogen IX => 3 H2O + Protoporphyrin in the cytosol. Protoporphyrinogen oxidase (aerobic) (EC 1.3.3.4), encoded by EcDH1_4131.
- 3 Fumarate + Protoporphyrinogen IX => 3 Succinate + Protoporphyrin in the cytosol. Protoporphyrinogen oxidase (anaerobic) (EC 1.3.3.4), encoded by EcDH1_4131.
- Coproporphyrinogen III + 2 S-Adenosyl-L-methionine => 2 CO2 + 2 5'-Deoxyadenosine + 2 L-Methionine + Protoporphyrinogen IX in the cytosol. Oxygen Independent coproporphyrinogen-III oxidase (EC 1.3.98.3, 1.3.99.22), encoded by EcDH1_4120.
- L-Glutamate + 2-Oxo-3-hydroxy-4-phosphobutanoate <=> O-Phospho-4-hydroxy-L-threonine + 2-Oxoglutarate in the cytosol. O-Phospho-4-hydroxy-L-threonine:2-oxoglutarate aminotransferase (EC 2.6.1.52), encoded by EcDH1_2736.
- Isochorismate + H+ + 2-Oxoglutarate => CO2 + 2-succinyl-5-enolpyruvyl-6-hydroxy-3-cyclohexene-1-carboxylate in the cytosol. 2-succinyl-5-enolpyruvyl-6-hydroxy-3-cyclohexene-1-carboxylate synthase (EC 2.2.1.9), encoded by EcDH1_1393.
- 2-succinyl-5-enolpyruvyl-6-hydroxy-3-cyclohexene-1-carboxylate => Pyruvate + 2-Succinyl-6-hydroxy-2,4-cyclohexadiene-1-carboxylate in the cytosol. 2-succinyl-6-hydroxy-2,4-cyclohexadiene 1-carboxylate synthase (EC 4.2.99.20), encoded by EcDH1_1394.
- 2-Succinyl-6-hydroxy-2,4-cyclohexadiene-1-carboxylate => H2O + o-Succinylbenzoate in the cytosol. O-succinylbenzoate-CoA synthase (EC 4.2.1.113), encoded by EcDH1_1396.
- CoA + o-Succinylbenzoate + ATP => Diphosphate + AMP + O-Succinylbenzoyl-CoA in the cytosol. O-succinylbenzoate-CoA ligase (EC 6.2.1.26), encoded by EcDH1_1397.
- H+ + O-Succinylbenzoyl-CoA => H2O + 1,4-dihydroxy-2-napthoyl-CoA in the cytosol. 1,4-dihydroxy-2-napthoyl-CoA synthase, encoded by EcDH1_1395.
- 1,4-dihydroxy-2-napthoyl-CoA + H2O => H+ + CoA + 1,4-Dihydroxy-2-naphthoate in the cytosol. 1,4-dihydroxy-2-napthoyl-CoA thioesterase, encoded by EcDH1_2899.
- O-Succinylbenzoyl-CoA => 1,4-Dihydroxy-2-naphthoate + CoA in the cytosol. Naphthoate synthase (EC 4.1.3.36), encoded by EcDH1_1395.
- H2O + O-Phospho-4-hydroxy-L-threonine => Phosphate + 4-Hydroxy-L-threonine in the cytosol. 4-Hydroxy-L-threonine synthase (EC 4.2.3, 4.2.3.1), encoded by EcDH1_3592.
- 4-Hydroxy-L-threonine + ATP => O-Phospho-4-hydroxy-L-threonine + ADP + H+ in the cytosol. 4-Hydroxy-L-threonine kinase (EC 2.7.1), encoded by EcDH1_3593.
- 5-amino-1-(5-phospho-D-ribosyl)imidazole + H2O + NAD+ => 2 Formate + 3 H+ + NADH + 4-Amino-2-methyl-5-phosphomethylpyrimidine in the cytosol. 4-amino-2-methyl-5-phosphomethylpyrimidine synthetase, encoded by EcDH1_4000.
- ATP + 4-Amino-2-methyl-5-phosphomethylpyrimidine => ADP + 2-Methyl-4-amino-5-hydroxymethylpyrimidine diphosphate in the cytosol. Phosphomethylpyrimidine kinase (EC 2.7.4.7), encoded by EcDH1_1554.
- H2O + 2-Methyl-4-amino-5-hydroxymethylpyrimidine diphosphate => Phosphate + H+ + 4-Amino-2-methyl-5-phosphomethylpyrimidine in the cytosol. 2-Methyl-4-amino-5-hydroxymethylpyrimidine diphosphatase, encoded by EcDH1_3163 or EcDH1_2513.
- L-Aspartate + H+ => CO2 + beta-Alanine in the cytosol. Aspartate 1-decarboxylase (EC 4.1.1.11, 4.1.1.15), encoded by EcDH1_3471.
- (R)-Pantoate + beta-Alanine + ATP => Diphosphate + AMP + H+ + (R)-Pantothenate in the cytosol. Pantothenate synthase (EC 6.3.2.1), encoded by EcDH1_3469.
- ATP + (R)-Pantothenate => ADP + H+ + D-4'-Phosphopantothenate in the cytosol. Pantothenate kinase (EC 2.7.1.33), encoded by EcDH1_4016.
- D-4'-Phosphopantothenate + L-Cysteine + CTP => CMP + N-((R)-4-Phosphopantothenoyl)-L-cysteine + Diphosphate + H+ in the cytosol. Phosphopantothenate-cysteine ligase (EC 6.3.2.5), encoded by EcDH1_0066.
- H+ + N-((R)-4-Phosphopantothenoyl)-L-cysteine => Pantetheine 4'-phosphate + CO2 in the cytosol. Phosphopantothenoylcysteine decarboxylase (EC 4.1.1.36), encoded by EcDH1_0066.
- Pantetheine 4'-phosphate + H+ + ATP => Diphosphate + Dephospho-CoA in the cytosol. Pantetheine-phosphate adenylyltransferase (EC 2.7.7.3), encoded by EcDH1_0071.
- ATP + Dephospho-CoA => H+ + ADP + CoA in the cytosol. Dephospho-CoA kinase (EC 2.7.1.24), encoded by EcDH1_3498.
- ATP + Dephospho-CoA => 2'-(5''-triphosphoribosyl)-3'-dephospho-CoA + Adenine in the cytosol. Triphosphoribosyl-dephospho-CoA synthase (EC 2.4.2.52), encoded by EcDH1_3012.
- L-Aspartate + Ubiquinone-8 => Ubiquinol-8 + Iminoaspartate + H+ in the cytosol. L-aspartate oxidase, encoded by EcDH1_1094.
- Iminoaspartate + Dihydroxyacetone phosphate => Phosphate + 2 H2O + Quinolinate in the cytosol. Quinolinate synthase (EC 2.5.1.72), encoded by EcDH1_2892.
- 5-Phospho-alpha-D-ribose 1-diphosphate + Quinolinate + 2 H+ => CO2 + Nicotinate D-ribonucleotide + Diphosphate in the cytosol. Nicotinate-nucleotide diphosphorylase (carboxylating) (EC 2.4.2.19), encoded by EcDH1_3493.
- 5,6-Dimethylbenzimidazole + Nicotinate D-ribonucleotide => H+ + Nicotinate + N1-(5-Phospho-alpha-D-ribosyl)-5,6-dimethylbenzimidazole in the cytosol. Nicotinate-nucleotide dimethylbenzimidazole phosphoribosyltransferase (EC 2.4.2.21), encoded by EcDH1_1665.
- H2O + N1-(5-Phospho-alpha-D-ribosyl)-5,6-dimethylbenzimidazole => Phosphate + N1-(alpha-D-ribosyl)-5,6-dimethylbenzimidazole in the cytosol. Alpha-ribazole 5-phosphate phosphatase (EC 3.1.3.73), encoded by EcDH1_2988.
- Adenosine-GDP-cobinamide + N1-(alpha-D-ribosyl)-5,6-dimethylbenzimidazole => Adenosylcobalamin + H+ + GMP in the cytosol. Adenosylcobalamin 5'-phosphate synthase (EC 2.7.8.26), encoded by EcDH1_1664.
- Cob(I)alamin + H+ + ATP <=> Adenosylcobalamin + Inorganic triphosphate in the cytosol. Cob(I)alamin adenosyltransferase (EC 2.5.1.17), encoded by EcDH1_2379.
- Cobinamide + H+ + ATP <=> Inorganic triphosphate + Adenosyl cobinamide in the cytosol. Cobinamide adenyltransferase (EC 2.5.1.17), encoded by EcDH1_2379.
- Adenosyl cobinamide + ATP => Adenosyl cobinamide phosphate + ADP + H+ in the cytosol. Adenosyl cobinamide kinase (EC 2.7.1.156), encoded by EcDH1_1663.
- H+ + GTP + Adenosyl cobinamide phosphate => Diphosphate + Adenosine-GDP-cobinamide in the cytosol. Adenosyl cobinamide phosphate guanyltransferase (EC 2.7.7.62), encoded by EcDH1_1663.
- N1-(5-Phospho-alpha-D-ribosyl)-5,6-dimethylbenzimidazole + Adenosine-GDP-cobinamide => Adenosylcobalamin-phosphate + H+ + GMP in the cytosol. Adenosylcobalamin phosphate synthase, encoded by EcDH1_1664.
- H2O [periplasm] + Adenosylcobalamin-phosphate [cytosol] => Adenosylcobalamin [cytosol] + Phosphate [periplasm]. Adenosylcobalamin phosphate phosphatase, encoded by EcDH1_2988.
- 5-Phospho-alpha-D-ribose 1-diphosphate + Nicotinate + ATP + H2O => Diphosphate + Phosphate + ADP + Nicotinate D-ribonucleotide in the cytosol. Nicotinic acid mononucleotide pyrophosphorylase (EC 6.3.4.21), encoded by EcDH1_2712.
- Menaquinone 8 + L-Aspartate => Menaquinol 8 + H+ + Iminoaspartate in the cytosol. L-aspartate oxidase, encoded by EcDH1_1094.
- L-Aspartate + Fumarate => Iminoaspartate + H+ + Succinate in the cytosol. L-aspartate oxidase (EC 1.5.99), encoded by EcDH1_1094.
- O2 + L-Aspartate => Hydrogen peroxide + Iminoaspartate + H+ in the cytosol. L-aspartate oxidase (EC 1.4.3.16), encoded by EcDH1_1094.
- d-biotin d-sulfoxide + H+ + NADH => Biotin + NAD+ + H2O in the cytosol. Biotin sulfoxide reductase, encoded by EcDH1_0161.
- H+ + NADPH + d-biotin d-sulfoxide => H2O + Biotin + NADP+ in the cytosol. Biotin sulfoxide reductase (EC 1.-.-.-), encoded by EcDH1_0161.
- chorismate => Pyruvate + 4-Hydroxybenzoate in the cytosol. Chorismate pyruvate lyase (EC 4.1.3.40), encoded by EcDH1_3954.
- GTP + H2O => Diphosphate + cyclic pyranopterin monophosphate in the cytosol. Cyclic pyranopterin monophosphate synthase (EC 4.1.99.18), encoded by EcDH1_2861 and EcDH1_2859.
- D-Ribulose 5-phosphate => 3,4-dihydroxy-2-butanone 4-phosphate + H+ + Formate in the cytosol. 3,4-Dihydroxy-2-butanone-4-phosphate synthase (EC 4.1.99.12), encoded by EcDH1_0659.
- 4-(1-D-Ribitylamino)-5-aminouracil + 3,4-dihydroxy-2-butanone 4-phosphate => Phosphate + 2 H2O + 6,7-Dimethyl-8-(1-D-ribityl)lumazine in the cytosol. Riboflavin synthase (EC 2.5.1.78, 2.5.1.9), encoded by EcDH1_1978.
- 2 6,7-Dimethyl-8-(1-D-ribityl)lumazine => Riboflavin + 4-(1-D-Ribitylamino)-5-aminouracil in the cytosol. Riboflavin synthase (EC 2.5.1.9), encoded by EcDH1_3194.
- H+ + NADPH + Riboflavin => NADP+ + Reduced riboflavin in the cytosol. Flavin reductase (EC 1.5.1.30, 1.5.1.41), encoded by EcDH1_4137 or (EcDH1_0925 and EcDH1_0924).
- H+ + Riboflavin + NADH => Reduced riboflavin + NAD+ in the cytosol. Flavin reductase (NAD) (EC 1.5.1.36, 1.5.1.41), encoded by EcDH1_4137.
- Riboflavin + ATP => H+ + FMN + ADP in the cytosol. Riboflavin kinase (EC 2.7.1.26), encoded by EcDH1_3574.
- FMN + H+ + ATP => FAD + Diphosphate in the cytosol. FMN adenylyltransferase (EC 2.7.7.2), encoded by EcDH1_3574.
- FMN + H+ + NADH => Reduced FMN + NAD+ in the cytosol. FMN reductase (EC 1.5.1.-, 1.5.1.36, 1.5.1.39), encoded by EcDH1_2706 or EcDH1_4137.
- NADPH + H+ + FMN => Reduced FMN + NADP+ in the cytosol. FMN reductase (EC 1.5.1.-, 1.5.1.38, 1.5.1.39), encoded by EcDH1_4137 or EcDH1_2706 or (EcDH1_0925 and EcDH1_0924).
- H2O + 2,3-dihydroxybenzoylserine => 2,3-Dihydroxybenzoate + L-Serine in the cytosol. 2,3-dihydroxybenzoylserine hydrolase, no gene assigned.
- 2,3-Dihydro-2,3-dihydroxybenzoate + NAD+ <=> H+ + 2,3-Dihydroxybenzoate + NADH in the cytosol. 2,3-dihydro-2,3-dihydroxybenzoate dehydrogenase (EC 1.3.1.28), encoded by EcDH1_3030.
- ATP + 2,3-Dihydroxybenzoate + H+ => Diphosphate + (2,3-Dihydroxybenzoyl)adenylate in the cytosol. 2,3-dihydroxybenzoate adenylate synthase (EC 2.7.7.58), encoded by EcDH1_3032.
- 3 L-seryl-AMP + 3 (2,3-Dihydroxybenzoyl)adenylate => 6 AMP + 9 H+ + Enterochelin in the cytosol. Enterochelin synthase, encoded by EcDH1_3044.
- H+ + L-Serine + ATP <=> Diphosphate + L-seryl-AMP in the cytosol. (L-seryl)adenylate synthase, encoded by EcDH1_3040.
- 1-deoxy-D-xylulose + ATP => ADP + H+ + 1-deoxy-D-xylulose 5-phosphate in the cytosol. 1-Deoxy-D-xylulose kinase (EC 2.7.1), encoded by EcDH1_0146.
- D-Erythrose 4-phosphate + H2O + NAD+ <=> 2 H+ + 4-Phospho-D-erythronate + NADH in the cytosol. Erythrose 4-phosphate dehydrogenase (EC 1.2.1.72), encoded by EcDH1_0766 or EcDH1_1863.
- NAD+ + 4-Phospho-D-erythronate <=> NADH + H+ + 2-Oxo-3-hydroxy-4-phosphobutanoate in the cytosol. Erythronate 4-phosphate (4per) dehydrogenase (EC 1.1.1.290), encoded by EcDH1_1336.
- FAD + NADH + H+ => FADH2 + NAD+ in the cytosol. FAD reductase (EC 1.5.1.36, 1.5.1.37, 1.5.1.45), encoded by EcDH1_4137.
- FAD + H+ + NADPH => FADH2 + NADP+ in the cytosol. FAD reductase (EC 1.5.1.30, 1.5.1.45), encoded by EcDH1_0925 and EcDH1_0924.
- GDP + ATP => AMP + H+ + Guanosine 3',5'-bis(diphosphate) in the cytosol. GDP diphosphokinase (EC 2.7.6.5), encoded by EcDH1_0904 or EcDH1_0055.
- H2O + Guanosine 3',5'-bis(diphosphate) => GDP + Diphosphate in the cytosol. Guanosine-3',5'-bis(diphosphate) 3'-diphosphatase (EC 3.1.7.2), encoded by EcDH1_0055.
- H2O + Reduced glutathione => Cys-Gly + L-Glutamate in the periplasm. Glutathione hydralase (periplasmic) (EC 3.4.19, 3.4.19.13), encoded by EcDH1_0268.
- GTP + H2O => Formate + 2-Amino-4-hydroxy-6-(erythro-1,2,3-trihydroxypropyl)dihydropteridine triphosphate + H+ in the cytosol. GTP cyclohydrolase I (EC 3.5.4.16), encoded by EcDH1_1505.
- H2O + 2-Amino-4-hydroxy-6-(erythro-1,2,3-trihydroxypropyl)dihydropteridine triphosphate => H+ + 6-carboxy-5,6,7,8-tetrahydropterin + Acetaldehyde + Inorganic triphosphate in the cytosol. 6-carboxy-5,6,7,8-tetrahydropterin synthase (EC 4.1.2.50), encoded by EcDH1_0923.
- 6-carboxy-5,6,7,8-tetrahydropterin + H+ => Ammonium + 7-deaza-7-carboxyguanine in the cytosol. 7-deaza-7-carboxyguanine synthase (EC 4.3.99.3), no gene assigned.
- Ammonium + 7-deaza-7-carboxyguanine + ATP => Phosphate + H2O + H+ + ADP + 7-cyano-7-carbaguanine in the cytosol. 7-cyano-7-carbaguanine synthase (EC 6.3.4.20), encoded by EcDH1_3165.
- 7-cyano-7-carbaguanine + 2 NADPH + 3 H+ => 7-aminomethyl-7-deazaguanine + 2 NADP+ in the cytosol. 7-cyano-7-deazaguanine reductase (EC 1.7.1.13), encoded by EcDH1_0894.
- 2-Amino-4-hydroxy-6-(erythro-1,2,3-trihydroxypropyl)dihydropteridine triphosphate <=> dihydromonapterin-triphosphate in the cytosol. Dihydroneopterin triphosphate 2'-epimerase (EC 5.1.99.), encoded by EcDH1_1353.
- H2O + 2-Amino-4-hydroxy-6-(erythro-1,2,3-trihydroxypropyl)dihydropteridine triphosphate => Diphosphate + H+ + Dihydroneopterin monophosphate in the cytosol. Dihydroneopterin triphosphate pyrophosphatase (EC 3.6.1.67), encoded by EcDH1_3501 or EcDH1_1775.
- Dihydroneopterin monophosphate + H2O => Phosphate + Dihydroneopterin in the cytosol. Dihydroneopterin monophosphate dephosphorylase (EC 3.6.1, 3.6.1.-), no gene assigned.
- Dihydroneopterin <=> 6-hydroxymethyl dihydropterin + Glycolaldehyde in the cytosol. Dihydroneopterin aldolase reversible (EC 4.1.2.25), encoded by EcDH1_0642.
- 6-hydroxymethyl dihydropterin + ATP => AMP + 6-hydroxymethyl-dihydropterin pyrophosphate + H+ in the cytosol. 6-hydroxymethyl-dihydropterin pyrophosphokinase (EC 2.7.6.3), encoded by EcDH1_3460.
- Dihydroneopterin <=> Dihydromonapterin in the cytosol. Dihydroneopterin epimerase, encoded by EcDH1_0642.
- NADPH + H+ + Dihydromonapterin => Tetrahydromonapterin + NADP+ in the cytosol. Dihydromonapterin reductase, encoded by EcDH1_2037.
- 3 H2O + GTP => Diphosphate + 2 H+ + 2,5-Diamino-6-(ribosylamino)-4-(3H)-pyrimidinone 5'-phosphate + Formate in the cytosol. GTP cyclohydrolase II (25drapp) (EC 3.5.4.25), encoded by EcDH1_2370.
- H2O + 2,5-Diamino-6-(ribosylamino)-4-(3H)-pyrimidinone 5'-phosphate + H+ => 5-Amino-6-(5'-phosphoribosylamino)uracil + Ammonium in the cytosol. Diaminohydroxyphosphoribosylaminopryrimidine deaminase (25drapp) (EC 3.5.4.26), encoded by EcDH1_3195.
- H+ + NADPH + 5-Amino-6-(5'-phosphoribosylamino)uracil => NADP+ + 5-Amino-6-(5'-phosphoribitylamino)uracil in the cytosol. 5-amino-6-(5-phosphoribosylamino)uracil reductase (EC 1.1.1.193), encoded by EcDH1_3195.
- 5-Amino-6-(5'-phosphoribitylamino)uracil + H2O => Phosphate + 4-(1-D-Ribitylamino)-5-aminouracil in the cytosol. Pyrimidine phosphatase (EC 3.1.3.-, 3.1.3.104), no gene assigned.
- GTP + ATP => Guanosine 3'-diphosphate 5'-triphosphate + H+ + AMP in the cytosol. GTP diphosphokinase (EC 2.7.6.5), encoded by EcDH1_0904.
- H2O + Guanosine 3'-diphosphate 5'-triphosphate => Diphosphate + GTP in the cytosol. Guanosine 3'-diphosphate 5'-triphosphate 3'-diphosphatase (EC 3.1.7.2), encoded by EcDH1_0055.
- H2O + Guanosine 3'-diphosphate 5'-triphosphate => Phosphate + H+ + Guanosine 3',5'-bis(diphosphate) in the cytosol. Guanosine-5'-triphosphate,3'-diphosphate diphosphatase (EC 3.6.1.11, 3.6.1.40), encoded by EcDH1_4198.
- 4-Methyl-5-(2-hydroxyethyl)-thiazole + ATP => H+ + ADP + 4-Methyl-5-(2-phosphoethyl)-thiazole in the cytosol. Hydroxyethylthiazole kinase (EC 2.7.1.50), encoded by EcDH1_1553.
- ATP + 4-Amino-5-hydroxymethyl-2-methylpyrimidine => ADP + H+ + 4-Amino-2-methyl-5-phosphomethylpyrimidine in the cytosol. Hydroxymethylpyrimidine kinase (ATP) (EC 2.7.1.49), encoded by EcDH1_1554 or EcDH1_1243.
- chorismate <=> Isochorismate in the cytosol. Isochorismate synthase (EC 5.4.4.2), encoded by EcDH1_1392.
- H2O + Isochorismate => Pyruvate + 2,3-Dihydro-2,3-dihydroxybenzoate in the cytosol. Isochorismatase (EC 3.3.2.1), encoded by EcDH1_3031.
- chorismate => Isochorismate in the cytosol. ICHORSi, encoded by EcDH1_3033.
- ATP + Lipoate => lipoyl-AMP + Diphosphate in the cytosol. Lipoate-ATP adenylate transferase (EC 2.7.7.63, 6.3.1.20), encoded by EcDH1_3612.
- lipoyl-AMP => lipoate (protein bound) + AMP in the cytosol. Lipoyl-adenylate protein ligase, encoded by EcDH1_3612.
- H+ + Octanoyl-ACP (n-C8:0ACP) => octanoate (protein bound) + acyl carrier protein in the cytosol. Lipoyl(octanoyl) transferase, encoded by EcDH1_2996.
- Malonyl-CoA + S-Adenosyl-L-methionine => S-Adenosyl-L-homocysteine + malonyl-CoA methyl ester in the cytosol. Malonyl-CoA methyltransferase, encoded by EcDH1_2865.
- Malonyl-[acyl-carrier protein] + H+ + malonyl-CoA methyl ester => 3-Oxo-glutaryl-[acyl-carrier protein] methyl ester + CoA + CO2 in the cytosol. 3-Oxo-glutaryl-[ACP] methyl ester synthase, encoded by EcDH1_2556.
- NADPH + H+ + 3-Oxo-glutaryl-[acyl-carrier protein] methyl ester => 3-Hydroxyglutaryl-[acyl-carrier protein] methyl ester + NADP+ in the cytosol. 3-Oxo-glutaryl-[ACP] methyl ester reductase, encoded by EcDH1_2554.
- 3-Hydroxyglutaryl-[acyl-carrier protein] methyl ester => Enoylglutaryl-[acyl-carrier protein] methyl ester + H2O in the cytosol. 3-Oxo-glutaryl-[ACP] methyl ester dehydratase (EC 4.2.1.59), encoded by fabZ.
- Enoylglutaryl-[acyl-carrier protein] methyl ester + NADPH + H+ => NADP+ + Glutaryl-[acyl-carrier protein] methyl ester in the cytosol. Enoylglutaryl-[ACP] methyl ester reductase (EC 1.3.1.10), encoded by EcDH1_2358.
- Malonyl-[acyl-carrier protein] + H+ + Glutaryl-[acyl-carrier protein] methyl ester => CO2 + acyl carrier protein + 3-Oxo-pimeloyl-[acyl-carrier protein] methyl ester in the cytosol. 3-Oxo-pimeloyl-[ACP] methyl ester synthase, encoded by EcDH1_1333.
- 3-Oxo-pimeloyl-[acyl-carrier protein] methyl ester + NADPH + H+ => 3-Hydroxypimeloyl-[acyl-carrier protein] methyl ester + NADP+ in the cytosol. 3-Oxo-pimeloyl-[ACP] methyl ester reductase, encoded by EcDH1_2554.
- 3-Hydroxypimeloyl-[acyl-carrier protein] methyl ester => H2O + Enoylpimeloyl-[acyl-carrier protein] methyl ester in the cytosol. 3-Oxo-pimeloyl-[ACP] methyl ester dehydratase (EC 4.2.1.59), encoded by fabZ.
- Enoylpimeloyl-[acyl-carrier protein] methyl ester + NADPH + H+ => NADP+ + Pimeloyl-[acyl-carrier protein] methyl ester in the cytosol. Enoylpimeloyl-[ACP] methyl ester reductase (EC 1.3.1.10), encoded by EcDH1_2358.
- H2O + Pimeloyl-[acyl-carrier protein] methyl ester => Methanol + Pimeloyl-[acyl-carrier protein] in the cytosol. Pimeloyl-[ACP] methyl ester esterase (EC 3.1.1.85), encoded by EcDH1_0301.
- H2O + 3-Methyl-2-oxobutanoate + 5,10-Methylenetetrahydrofolate => 5,6,7,8-Tetrahydrofolate + 2-Dehydropantoate in the cytosol. 3-methyl-2-oxobutanoate hydroxymethyltransferase (EC 2.1.2.11), encoded by EcDH1_3468.
- 2-Dehydropantoate + NADPH + H+ => (R)-Pantoate + NADP+ in the cytosol. 2-dehydropantoate 2-reductase (EC 1.1.1.169), encoded by EcDH1_3184 or EcDH1_4202.
- NAD+ + H2O => NMN + 2 H+ + AMP in the cytosol. NAD diphosphatase (EC 3.6.1.22, 3.6.1.9), encoded by EcDH1_3998 or EcDH1_1250.
- NMN + H+ + ATP => Diphosphate + NAD+ in the cytosol. Nicotinamide-nucleotide adenylyltransferase (EC 2.7.7.1, 2.7.7.18), encoded by EcDH1_3608 or EcDH1_2987.
- NMN + H2O => Ammonium + Nicotinate D-ribonucleotide in the cytosol. Nicotinamide-nucleotide amidase (EC 3.5.1.42), no gene assigned.
- H2O + NMN => alpha-D-Ribose 5-phosphate + Nicotinamide + H+ in the cytosol. NMN nucleosidase (EC 3.2.2.14), no gene assigned.
- H2O + Nicotinamide => Ammonium + Nicotinate in the cytosol. Nicotinamidase (EC 3.5.1.19), encoded by EcDH1_1874.
- NAD+ + ATP => ADP + H+ + NADP+ in the cytosol. NAD kinase (EC 2.7.1.23), encoded by EcDH1_1060.
- H2O + NAD+ => Nicotinamide + ADPribose + H+ in the cytosol. NAD nucleosidase (EC 3.2.2.5, 3.2.2.6, 3.5.1.-), no gene assigned.
- NADP+ + H2O => NAD+ + Phosphate in the cytosol. NADP phosphatase (EC 3.1.3.-, 3.1.3.1, 3.1.3.2), no gene assigned.
- Ammonium + Deamino-NAD+ + ATP => Diphosphate + NAD+ + H+ + AMP in the cytosol. NAD synthase (nh3) (EC 6.3.1.5, 6.3.5.1), encoded by EcDH1_1902.
- H+ + octanoate (n-C8:0) + ATP => Diphosphate + AMP + octanoate (protein bound) in the cytosol. Octanoate non-lipoylated apo domain ligase, encoded by EcDH1_3612.
- Thiamin + ATP => ADP + H+ + Thiamin monophosphate in the cytosol. Thiamine kinase (EC 2.7.1.89), encoded by EcDH1_2541.
- S-Adenosyl-L-methionine + NADPH + L-Tyrosine => H+ + 5'-Deoxyadenosine + p-Cresol + L-Methionine + NADP+ + dehydroglycine in the cytosol. Tyrosine lyase (EC 4.1.99.19), encoded by EcDH1_4004.
- H2O + NMN => Phosphate + N-Ribosylnicotinamide in the extracellular. Nmn hydrolysis (EC 3.1.3.-, 3.1.3.5), encoded by EcDH1_0923.
- N-Ribosylnicotinamide + ATP => NMN + ADP + H+ in the cytosol. Ribosylnicotinamide kinase (EC 2.7.1.22), encoded by EcDH1_3608.